Pentose phosphate pathway in Homo sapiens
Subsystem of SNB_75_Zielinski_2017_core (PhysiCelldFBA/dfba_sbml_models), a genome-scale metabolic model of Homo sapiens. It holds 8 reactions and 9 genes.
The model file names no subsystems; reactions are grouped by the subsystem or pathway that their identifiers have in BiGG, VMH, KEGG or MetaCyc, so a group may be only a fragment of its pathway.

1. glucose 6-phosphate dehydrogenase, EC 1.1.1.363, 1.1.1.49
   D-Glucose 6-phosphate + NADP+ → 6-phospho-D-glucono-1,5-lactone + H+ + NADPH  (cytosol)
   Genes: G6PD

2. 6-phosphogluconolactonase, EC 3.1.1.31
   6-phospho-D-glucono-1,5-lactone + H2O → 6-Phospho-D-gluconate + H+  (cytosol)
   Genes: PGLS

3. Phosphogluconate Dehydrogenase
   3 6-Phospho-D-gluconate + 3 NADP+ → 3 CO2 + 3 NADPH + 3 D-Ribulose 5-phosphate  (cytosol)
   Genes: PGD

4. ribulose 5-phosphate 3-epimerase, EC 5.1.3.1
   D-Ribulose 5-phosphate ⇌ D-Xylulose 5-phosphate  (cytosol)
   Genes: RPE or RPE

5. transketolase, EC 2.2.1.1
   alpha-D-Ribose 5-phosphate + D-Xylulose 5-phosphate ⇌ Glyceraldehyde 3-phosphate + Sedoheptulose 7-phosphate  (cytosol)
   Genes: TKT or TKTL1 or TKTL2

6. transaldolase, EC 2.2.1.2
   Glyceraldehyde 3-phosphate + Sedoheptulose 7-phosphate ⇌ D-Erythrose 4-phosphate + D-Fructose 6-phosphate  (cytosol)
   Genes: TALDO1

7. transketolase, EC 2.2.1.1
   D-Erythrose 4-phosphate + D-Xylulose 5-phosphate ⇌ D-Fructose 6-phosphate + Glyceraldehyde 3-phosphate  (cytosol)
   Genes: TKT or TKTL1 or TKTL2

8. ribose-5-phosphate isomerase, EC 5.3.1.6
   alpha-D-Ribose 5-phosphate ⇌ D-Ribulose 5-phosphate  (cytosol)
   Genes: RPIA